A KEGG organism pathway
Organism: Arthrobacter sp. Rue61a (Prokaryotes > Bacteria > Actinomycetota > Arthrobacter)
Projected from a reference pathway through KEGG orthologs, so not all of it need apply to this organism.

## Reaction sequence 1
Step 1: beta-D-Glucose 6-phosphate => D-Glucono-1,5-lactone 6-phosphate. beta-D-Glucose 6-phosphate + NADP+ <=> D-Glucono-1,5-lactone 6-phosphate + NADPH + H+ (R02736, EC 1.1.1.363, 1.1.1.49). Catalysed by glucose-6-phosphate 1-dehydrogenase: zwf1 (ARUE_c22500), zwf2 (ARUE_c26140). Alternatively: beta-D-Glucose 6-phosphate + NAD+ <=> D-Glucono-1,5-lactone 6-phosphate + NADH + H+ (R10907, EC 1.1.1.363). Catalysed by glucose-6-phosphate 1-dehydrogenase: zwf1, zwf2.
Step 2: D-Glucono-1,5-lactone 6-phosphate => 6-Phospho-D-gluconate. D-Glucono-1,5-lactone 6-phosphate + H2O <=> 6-Phospho-D-gluconate (R02035, EC 3.1.1.31). Catalysed by 6-phosphogluconolactonase: pgl (ARUE_c22480).
Step 3: 6-Phospho-D-gluconate => D-Ribulose 5-phosphate. 6-Phospho-D-gluconate + NADP+ <=> D-Ribulose 5-phosphate + CO2 + NADPH + H+ (R01528, EC 1.1.1.44). Catalysed by 6-phosphogluconate dehydrogenase: ARUE_c00030, yqjI (ARUE_c25740). Alternatively: 6-Phospho-D-gluconate + NAD+ <=> D-Ribulose 5-phosphate + CO2 + NADH + H+ (R10221, EC 1.1.1.343). Catalysed by 6-phosphogluconate dehydrogenase: ARUE_c00030, yqjI.
Step 4: D-Ribulose 5-phosphate <=> D-Xylulose 5-phosphate (R01529, EC 5.1.3.1). Catalysed by ribulose-phosphate 3-epimerase: rpe (ARUE_c17260).
Step 5: From the product of step 3: D-Ribulose 5-phosphate <=> D-Ribose 5-phosphate. D-Ribose 5-phosphate <=> D-Ribulose 5-phosphate (R01056, EC 5.3.1.6). Catalysed by ribose 5-phosphate isomerase B: rpiB1 (ARUE_c10560), ARUE_c18630, rpiB2 (ARUE_c25430), rpiB3 (ARUE_c42640).
Step 6: D-Ribose 5-phosphate + D-Xylulose 5-phosphate <=> Sedoheptulose 7-phosphate + D-Glyceraldehyde 3-phosphate. Sedoheptulose 7-phosphate + D-Glyceraldehyde 3-phosphate <=> D-Ribose 5-phosphate + D-Xylulose 5-phosphate (R01641, EC 2.2.1.1). Catalysed by transketolase: ARUE_c08130, ARUE_c08140, tkt (ARUE_c22530), ARUE_c37120, ARUE_c37130.
Step 7: Sedoheptulose 7-phosphate + D-Glyceraldehyde 3-phosphate <=> D-Erythrose 4-phosphate + D-Fructose 6-phosphate (R08575, EC 2.2.1.2). Catalysed by transaldolase: tal (ARUE_c22520).
Step 8: D-Erythrose 4-phosphate + D-Xylulose 5-phosphate <=> D-Fructose 6-phosphate + D-Glyceraldehyde 3-phosphate. D-Fructose 6-phosphate + D-Glyceraldehyde 3-phosphate <=> D-Erythrose 4-phosphate + D-Xylulose 5-phosphate (R01067, EC 2.2.1.1). Catalysed by transketolase: ARUE_c08130, ARUE_c08140, tkt, ARUE_c37120, ARUE_c37130.
Step 9: D-Fructose 6-phosphate <=> alpha-D-Glucose 6-phosphate. alpha-D-Glucose 6-phosphate <=> D-Fructose 6-phosphate (R13199, EC 5.3.1.9). Catalysed by glucose-6-phosphate isomerase: pgi (ARUE_c22510).
Step 10: alpha-D-Glucose 6-phosphate <=> beta-D-Glucose 6-phosphate (R02739, EC 5.3.1.9). Catalysed by glucose-6-phosphate isomerase: pgi.

## Reaction sequence 2
Step 1: D-Ribulose 5-phosphate + Formaldehyde <=> D-arabino-Hex-3-ulose 6-phosphate (R05338, EC 4.1.2.43). Catalysed by 3-hexulose-6-phosphate synthase: rmpA (ARUE_c04640).
Step 2: D-arabino-Hex-3-ulose 6-phosphate <=> D-Fructose 6-phosphate (R05339, EC 5.3.1.27). Catalysed by 6-phospho-3-hexuloisomerase: rmpB (ARUE_c04630).
Step 3: D-Fructose 6-phosphate => D-Fructose 1,6-bisphosphate. ATP + D-Fructose 6-phosphate <=> ADP + D-Fructose 1,6-bisphosphate (R00756, EC 2.7.1.11). Catalysed by ATP-dependent phosphofructokinase / diphosphate-dependent phosphofructokinase: pfp (ARUE_c31240).
Step 4: D-Fructose 1,6-bisphosphate <=> D-Glyceraldehyde 3-phosphate. D-Fructose 1,6-bisphosphate <=> Glycerone phosphate + D-Glyceraldehyde 3-phosphate (R01068, EC 4.1.2.13). Catalysed by fructose-bisphosphate aldolase, class II: fba (ARUE_232p01280), fba1 (ARUE_c05240), fba2 (ARUE_c13840).

## Further reactions
  2-Dehydro-3-deoxy-6-phospho-D-gluconate <=> D-Glyceraldehyde 3-phosphate + Pyruvate (R05605, EC 4.1.2.14). Catalysed by 2-dehydro-3-deoxyphosphogluconate aldolase / (4S)-4-hydroxy-2-oxoglutarate aldolase: ARUE_c19750, ARUE_c42030.
  D-Ribose 5-phosphate <=> 5-Phospho-alpha-D-ribose 1-diphosphate. ATP + D-Ribose 5-phosphate <=> AMP + 5-Phospho-alpha-D-ribose 1-diphosphate (R01049, EC 2.7.6.1). Catalysed by ribose-phosphate pyrophosphokinase: prs (ARUE_c12810).
  2-Dehydro-3-deoxy-D-gluconate => 2-Dehydro-3-deoxy-6-phospho-D-gluconate. ATP + 2-Dehydro-3-deoxy-D-gluconate <=> ADP + 2-Dehydro-3-deoxy-6-phospho-D-gluconate (R01541, EC 2.7.1.45). Catalysed by 2-dehydro-3-deoxygluconokinase: kdgK (ARUE_c42060).
  D-Xylulose 5-phosphate => D-Glyceraldehyde 3-phosphate. D-Xylulose 5-phosphate + Orthophosphate <=> Acetyl phosphate + D-Glyceraldehyde 3-phosphate + H2O (R01621, EC 4.1.2.9). Catalysed by xylulose-5-phosphate/fructose-6-phosphate phosphoketolase: ARUE_c19620.
  D-Fructose 6-phosphate <=> D-Fructose 1,6-bisphosphate. Diphosphate + D-Fructose 6-phosphate <=> Orthophosphate + D-Fructose 1,6-bisphosphate (R00764, EC 2.7.1.90). Catalysed by ATP-dependent phosphofructokinase / diphosphate-dependent phosphofructokinase: pfp.
  D-Fructose 1,6-bisphosphate => D-Fructose 6-phosphate. D-Fructose 1,6-bisphosphate + H2O <=> D-Fructose 6-phosphate + Orthophosphate (R00762, EC 3.1.3.11). Catalysed by fructose-1,6-bisphosphatase II: ywjI (ARUE_c12390).
  alpha-D-Glucose 6-phosphate <=> beta-D-Fructose 6-phosphate (R02740, EC 5.3.1.9). Catalysed by glucose-6-phosphate isomerase: pgi.
  D-Gluconic acid => 6-Phospho-D-gluconate. ATP + D-Gluconic acid <=> ADP + 6-Phospho-D-gluconate (R01737, EC 2.7.1.12). Catalysed by gluconokinase: ARUE_c05010, ARUE_c28750.
  D-Glucono-1,5-lactone => D-Gluconic acid. D-Glucono-1,5-lactone + H2O <=> D-Gluconic acid (R01519, EC 3.1.1.17). Catalysed by gluconolactonase: gnl (ARUE_c05350).
  D-Ribose <=> D-Ribose 5-phosphate. ATP + D-Ribose <=> ADP + D-Ribose 5-phosphate (R01051, EC 2.7.1.15). Catalysed by ribokinase: rbsK1 (ARUE_c10740), rbsK2 (ARUE_c37840).
  alpha-D-Ribose 1-phosphate <=> D-Ribose 5-phosphate (R01057, EC 5.4.2.2). Catalysed by phosphoglucomutase: celB (ARUE_c00920).
  beta-D-Glucose <=> D-Glucono-1,5-lactone. beta-D-Glucose + NAD+ <=> D-Glucono-1,5-lactone + NADH + H+ (R01520, EC 1.1.1.47). Catalysed by glucose 1-dehydrogenase: gdhII (ARUE_c19700).
  beta-D-Glucose <=> D-Glucono-1,5-lactone. beta-D-Glucose + NADP+ <=> D-Glucono-1,5-lactone + NADPH + H+ (R01521, EC 1.1.1.47). Catalysed by glucose 1-dehydrogenase: gdhII.
  2-Deoxy-D-ribose 5-phosphate <=> D-Glyceraldehyde 3-phosphate. 2-Deoxy-D-ribose 5-phosphate <=> D-Glyceraldehyde 3-phosphate + Acetaldehyde (R01066, EC 4.1.2.4). Catalysed by deoxyribose-phosphate aldolase: deoC (ARUE_c12970).
  Deoxyribose <=> 2-Deoxy-D-ribose 5-phosphate. 2-Deoxy-D-ribose 5-phosphate + ADP <=> Deoxyribose + ATP (R02750, EC 2.7.1.15). Catalysed by ribokinase: rbsK1, rbsK2.

## Other genes on the map
  ARUE_c42580: putative transketolase subunit
  ARUE_c42590: putative transketolase subunit

The pathway described above: Pentose phosphate pathway - Arthrobacter sp. Rue61a
KEGG pathway arr00030
Class: Metabolism > Carbohydrate metabolism

## Modules complete in this genome
  Glucuronate degradation, glucuronate => pyruvate + glyceraldehyde-3P (M00061)
  Formaldehyde assimilation, ribulose monophosphate pathway (M00345)
  Pentose phosphate pathway (Pentose phosphate cycle) (M00004)
  PRPP biosynthesis, ribose-5P => PRPP (M00005)
  Pentose phosphate pathway, oxidative phase, glucose-6P => ribulose-5P (M00006)
  Pentose phosphate pathway, non-oxidative phase, fructose-6P => ribose-5P (M00007)
